Pathway: Metabolic pathways - Pseudomonas multiresinivorans (part 1 of 10)
KEGG pathway pmui01100
Organism: Pseudomonas multiresinivorans (Prokaryotes > Bacteria > other Gammaproteobacteria > Pseudomonas)
Derived from the reference map by orthology, which does not show that the pathway is active here.
Class: Pathway map

Fatty acid biosynthesis, elongation (module M00083, complete in this genome):
(1) Acetyl-[acyl-carrier protein] + Malonyl-[acyl-carrier protein] <=> Acetoacetyl-[acp]. Acetyl-[acyl-carrier protein] + Malonyl-[acyl-carrier protein] <=> Acetoacetyl-[acp] + CO2 + Acyl-carrier protein (R04355, EC 2.3.1.179, 2.3.1.41). Catalysed by 3-oxoacyl-[acyl-carrier-protein] synthase I: fabB (G4G71_23185); 3-oxoacyl-[acyl-carrier-protein] synthase II: fabF (G4G71_13350), fabF (G4G71_20075).
(2) Acetoacetyl-[acp] <=> (3R)-3-Hydroxybutanoyl-[acyl-carrier protein]. (3R)-3-Hydroxybutanoyl-[acyl-carrier protein] + NADP+ <=> Acetoacetyl-[acp] + NADPH + H+ (R04533, EC 1.1.1.100). Catalysed by 3-oxoacyl-[acyl-carrier protein] reductase: G4G71_03290, G4G71_06760, G4G71_12485, G4G71_14115, G4G71_14830, G4G71_17185, G4G71_17690, G4G71_17850, fabG (G4G71_20085), G4G71_26740.
(3) (3R)-3-Hydroxybutanoyl-[acyl-carrier protein] <=> But-2-enoyl-[acyl-carrier protein]. (3R)-3-Hydroxybutanoyl-[acyl-carrier protein] <=> But-2-enoyl-[acyl-carrier protein] + H2O (R04428, EC 4.2.1.59). Catalysed by 3-hydroxyacyl-[acyl-carrier protein] dehydratase / trans-2-decenoyl-[acyl-carrier protein] isomerase: fabA (G4G71_23180); 3-hydroxyacyl-[acyl-carrier-protein] dehydratase: fabZ (G4G71_24640).
(4) But-2-enoyl-[acyl-carrier protein] <=> Butyryl-[acp]. Butyryl-[acp] + NAD+ <=> But-2-enoyl-[acyl-carrier protein] + NADH + H+ (R04429, EC 1.3.1.9). Catalysed by enoyl-[acyl-carrier protein] reductase I: G4G71_11275; enoyl-[acyl-carrier protein] reductase / trans-2-enoyl-CoA reductase (NAD+): G4G71_19995. Alternatively: Butyryl-[acp] + NADP+ <=> But-2-enoyl-[acyl-carrier protein] + NADPH + H+ (R04430, EC 1.3.1.10). Catalysed by enoyl-[acyl-carrier protein] reductase I: G4G71_11275.
(5) Butyryl-[acp] + Malonyl-[acyl-carrier protein] <=> 3-Oxohexanoyl-[acp]. Butyryl-[acp] + Malonyl-[acyl-carrier protein] <=> 3-Oxohexanoyl-[acp] + CO2 + Acyl-carrier protein (R04952, EC 2.3.1.179, 2.3.1.41). Catalysed by 3-oxoacyl-[acyl-carrier-protein] synthase I: fabB; 3-oxoacyl-[acyl-carrier-protein] synthase II: fabF.
(6) 3-Oxohexanoyl-[acp] <=> (3R)-3-Hydroxyhexanoyl-[acyl-carrier protein]. (3R)-3-Hydroxyhexanoyl-[acyl-carrier protein] + NADP+ <=> 3-Oxohexanoyl-[acp] + NADPH + H+ (R04953, EC 1.1.1.100). Catalysed by 3-oxoacyl-[acyl-carrier protein] reductase: G4G71_03290, G4G71_06760, G4G71_12485, G4G71_14115, G4G71_14830, G4G71_17185, G4G71_17690, G4G71_17850, fabG, G4G71_26740.
(7) (3R)-3-Hydroxyhexanoyl-[acyl-carrier protein] <=> trans-Hex-2-enoyl-[acp]. (3R)-3-Hydroxyhexanoyl-[acyl-carrier protein] <=> trans-Hex-2-enoyl-[acp] + H2O (R04954, EC 4.2.1.59). Catalysed by 3-hydroxyacyl-[acyl-carrier protein] dehydratase / trans-2-decenoyl-[acyl-carrier protein] isomerase: fabA; 3-hydroxyacyl-[acyl-carrier-protein] dehydratase: fabZ.
(8) trans-Hex-2-enoyl-[acp] <=> Hexanoyl-[acp]. Hexanoyl-[acp] + NAD+ <=> trans-Hex-2-enoyl-[acp] + NADH + H+ (R04955, EC 1.3.1.9). Catalysed by enoyl-[acyl-carrier protein] reductase I: G4G71_11275; enoyl-[acyl-carrier protein] reductase / trans-2-enoyl-CoA reductase (NAD+): G4G71_19995. Alternatively: Hexanoyl-[acp] + NADP+ <=> trans-Hex-2-enoyl-[acp] + NADPH + H+ (R04956, EC 1.3.1.10). Catalysed by enoyl-[acyl-carrier protein] reductase I: G4G71_11275.
(9) Hexanoyl-[acp] + Malonyl-[acyl-carrier protein] <=> 3-Oxooctanoyl-[acp]. Hexanoyl-[acp] + Malonyl-[acyl-carrier protein] <=> 3-Oxooctanoyl-[acp] + CO2 + Acyl-carrier protein (R04957, EC 2.3.1.179, 2.3.1.41). Catalysed by 3-oxoacyl-[acyl-carrier-protein] synthase I: fabB; 3-oxoacyl-[acyl-carrier-protein] synthase II: fabF.
(10) 3-Oxooctanoyl-[acp] <=> (3R)-3-Hydroxyoctanoyl-[acyl-carrier protein]. (3R)-3-Hydroxyoctanoyl-[acyl-carrier protein] + NADP+ <=> 3-Oxooctanoyl-[acp] + NADPH + H+ (R04536, EC 1.1.1.100). Catalysed by 3-oxoacyl-[acyl-carrier protein] reductase: G4G71_03290, G4G71_06760, G4G71_12485, G4G71_14115, G4G71_14830, G4G71_17185, G4G71_17690, G4G71_17850, fabG, G4G71_26740.
(11) (3R)-3-Hydroxyoctanoyl-[acyl-carrier protein] <=> trans-Oct-2-enoyl-[acp]. (3R)-3-Hydroxyoctanoyl-[acyl-carrier protein] <=> trans-Oct-2-enoyl-[acp] + H2O (R04537, EC 4.2.1.59). Catalysed by 3-hydroxyacyl-[acyl-carrier protein] dehydratase / trans-2-decenoyl-[acyl-carrier protein] isomerase: fabA; 3-hydroxyacyl-[acyl-carrier-protein] dehydratase: fabZ.
(12) trans-Oct-2-enoyl-[acp] <=> Octanoyl-[acp]. Octanoyl-[acp] + NAD+ <=> trans-Oct-2-enoyl-[acp] + NADH + H+ (R04958, EC 1.3.1.9). Catalysed by enoyl-[acyl-carrier protein] reductase I: G4G71_11275; enoyl-[acyl-carrier protein] reductase / trans-2-enoyl-CoA reductase (NAD+): G4G71_19995. Alternatively: Octanoyl-[acp] + NADP+ <=> trans-Oct-2-enoyl-[acp] + NADPH + H+ (R04959, EC 1.3.1.10). Catalysed by enoyl-[acyl-carrier protein] reductase I: G4G71_11275.
(13) Octanoyl-[acp] + Malonyl-[acyl-carrier protein] <=> 3-Oxodecanoyl-[acp]. Octanoyl-[acp] + Malonyl-[acyl-carrier protein] <=> 3-Oxodecanoyl-[acp] + CO2 + Acyl-carrier protein (R04960, EC 2.3.1.179, 2.3.1.41). Catalysed by 3-oxoacyl-[acyl-carrier-protein] synthase I: fabB; 3-oxoacyl-[acyl-carrier-protein] synthase II: fabF.
(14) 3-Oxodecanoyl-[acp] <=> (3R)-3-Hydroxydecanoyl-[acyl-carrier protein]. (3R)-3-Hydroxydecanoyl-[acyl-carrier protein] + NADP+ <=> 3-Oxodecanoyl-[acp] + NADPH (R04534, EC 1.1.1.100). Catalysed by 3-oxoacyl-[acyl-carrier protein] reductase: G4G71_03290, G4G71_06760, G4G71_12485, G4G71_14115, G4G71_14830, G4G71_17185, G4G71_17690, G4G71_17850, fabG, G4G71_26740.
(15) (3R)-3-Hydroxydecanoyl-[acyl-carrier protein] <=> trans-Dec-2-enoyl-[acp]. (3R)-3-Hydroxydecanoyl-[acyl-carrier protein] <=> trans-Dec-2-enoyl-[acp] + H2O (R04535, EC 4.2.1.59). Catalysed by 3-hydroxyacyl-[acyl-carrier protein] dehydratase / trans-2-decenoyl-[acyl-carrier protein] isomerase: fabA; 3-hydroxyacyl-[acyl-carrier-protein] dehydratase: fabZ.
(16) trans-Dec-2-enoyl-[acp] <=> Decanoyl-[acp]. Decanoyl-[acp] + NAD+ <=> trans-Dec-2-enoyl-[acp] + NADH + H+ (R04961, EC 1.3.1.9). Catalysed by enoyl-[acyl-carrier protein] reductase I: G4G71_11275; enoyl-[acyl-carrier protein] reductase / trans-2-enoyl-CoA reductase (NAD+): G4G71_19995. Alternatively: Decanoyl-[acp] + NADP+ <=> trans-Dec-2-enoyl-[acp] + NADPH + H+ (R04962, EC 1.3.1.10). Catalysed by enoyl-[acyl-carrier protein] reductase I: G4G71_11275.
(17) Decanoyl-[acp] + Malonyl-[acyl-carrier protein] <=> 3-Oxododecanoyl-[acp]. Decanoyl-[acp] + Malonyl-[acyl-carrier protein] <=> 3-Oxododecanoyl-[acp] + CO2 + Acyl-carrier protein (R04963, EC 2.3.1.179, 2.3.1.41). Catalysed by 3-oxoacyl-[acyl-carrier-protein] synthase I: fabB; 3-oxoacyl-[acyl-carrier-protein] synthase II: fabF.
(18) 3-Oxododecanoyl-[acp] <=> (3R)-3-Hydroxydodecanoyl-[acyl-carrier protein]. (3R)-3-Hydroxydodecanoyl-[acyl-carrier protein] + NADP+ <=> 3-Oxododecanoyl-[acp] + NADPH + H+ (R04964, EC 1.1.1.100). Catalysed by 3-oxoacyl-[acyl-carrier protein] reductase: G4G71_03290, G4G71_06760, G4G71_12485, G4G71_14115, G4G71_14830, G4G71_17185, G4G71_17690, G4G71_17850, fabG, G4G71_26740.
(19) (3R)-3-Hydroxydodecanoyl-[acyl-carrier protein] <=> trans-Dodec-2-enoyl-[acp]. (3R)-3-Hydroxydodecanoyl-[acyl-carrier protein] <=> trans-Dodec-2-enoyl-[acp] + H2O (R04965, EC 4.2.1.59). Catalysed by 3-hydroxyacyl-[acyl-carrier protein] dehydratase / trans-2-decenoyl-[acyl-carrier protein] isomerase: fabA; 3-hydroxyacyl-[acyl-carrier-protein] dehydratase: fabZ.
(20) trans-Dodec-2-enoyl-[acp] <=> Dodecanoyl-[acyl-carrier protein]. Dodecanoyl-[acyl-carrier protein] + NAD+ <=> trans-Dodec-2-enoyl-[acp] + NADH + H+ (R04724, EC 1.3.1.9). Catalysed by enoyl-[acyl-carrier protein] reductase I: G4G71_11275; enoyl-[acyl-carrier protein] reductase / trans-2-enoyl-CoA reductase (NAD+): G4G71_19995. Alternatively: Dodecanoyl-[acyl-carrier protein] + NADP+ <=> trans-Dodec-2-enoyl-[acp] + NADPH + H+ (R04725, EC 1.3.1.10). Catalysed by enoyl-[acyl-carrier protein] reductase I: G4G71_11275.
(21) Dodecanoyl-[acyl-carrier protein] + Malonyl-[acyl-carrier protein] <=> 3-Oxotetradecanoyl-[acp]. Dodecanoyl-[acyl-carrier protein] + Malonyl-[acyl-carrier protein] <=> 3-Oxotetradecanoyl-[acp] + CO2 + Acyl-carrier protein (R04726, EC 2.3.1.179, 2.3.1.41). Catalysed by 3-oxoacyl-[acyl-carrier-protein] synthase I: fabB; 3-oxoacyl-[acyl-carrier-protein] synthase II: fabF.
(22) 3-Oxotetradecanoyl-[acp] <=> (3R)-3-Hydroxytetradecanoyl-[acyl-carrier protein]. (3R)-3-Hydroxytetradecanoyl-[acyl-carrier protein] + NADP+ <=> 3-Oxotetradecanoyl-[acp] + NADPH + H+ (R04566, EC 1.1.1.100). Catalysed by 3-oxoacyl-[acyl-carrier protein] reductase: G4G71_03290, G4G71_06760, G4G71_12485, G4G71_14115, G4G71_14830, G4G71_17185, G4G71_17690, G4G71_17850, fabG, G4G71_26740.
(23) (3R)-3-Hydroxytetradecanoyl-[acyl-carrier protein] <=> trans-Tetradec-2-enoyl-[acp]. (3R)-3-Hydroxytetradecanoyl-[acyl-carrier protein] <=> trans-Tetradec-2-enoyl-[acp] + H2O (R04568, EC 4.2.1.59). Catalysed by 3-hydroxyacyl-[acyl-carrier protein] dehydratase / trans-2-decenoyl-[acyl-carrier protein] isomerase: fabA; 3-hydroxyacyl-[acyl-carrier-protein] dehydratase: fabZ.
(24) trans-Tetradec-2-enoyl-[acp] <=> Tetradecanoyl-[acp]. Tetradecanoyl-[acp] + NAD+ <=> trans-Tetradec-2-enoyl-[acp] + NADH + H+ (R04966, EC 1.3.1.9). Catalysed by enoyl-[acyl-carrier protein] reductase I: G4G71_11275; enoyl-[acyl-carrier protein] reductase / trans-2-enoyl-CoA reductase (NAD+): G4G71_19995. Alternatively: Tetradecanoyl-[acp] + NADP+ <=> trans-Tetradec-2-enoyl-[acp] + NADPH + H+ (R04967, EC 1.3.1.10). Catalysed by enoyl-[acyl-carrier protein] reductase I: G4G71_11275.
(25) Tetradecanoyl-[acp] + Malonyl-[acyl-carrier protein] <=> 3-Oxohexadecanoyl-[acp]. Tetradecanoyl-[acp] + Malonyl-[acyl-carrier protein] <=> 3-Oxohexadecanoyl-[acp] + CO2 + Acyl-carrier protein (R04968, EC 2.3.1.179, 2.3.1.41). Catalysed by 3-oxoacyl-[acyl-carrier-protein] synthase I: fabB; 3-oxoacyl-[acyl-carrier-protein] synthase II: fabF.
(26) 3-Oxohexadecanoyl-[acp] <=> (3R)-3-Hydroxypalmitoyl-[acyl-carrier protein]. (3R)-3-Hydroxypalmitoyl-[acyl-carrier protein] + NADP+ <=> 3-Oxohexadecanoyl-[acp] + NADPH + H+ (R04543, EC 1.1.1.100). Catalysed by 3-oxoacyl-[acyl-carrier protein] reductase: G4G71_03290, G4G71_06760, G4G71_12485, G4G71_14115, G4G71_14830, G4G71_17185, G4G71_17690, G4G71_17850, fabG, G4G71_26740.
(27) (3R)-3-Hydroxypalmitoyl-[acyl-carrier protein] <=> trans-Hexadec-2-enoyl-[acp]. (3R)-3-Hydroxypalmitoyl-[acyl-carrier protein] <=> trans-Hexadec-2-enoyl-[acp] + H2O (R04544, EC 4.2.1.59). Catalysed by 3-hydroxyacyl-[acyl-carrier protein] dehydratase / trans-2-decenoyl-[acyl-carrier protein] isomerase: fabA; 3-hydroxyacyl-[acyl-carrier-protein] dehydratase: fabZ.
(28) trans-Hexadec-2-enoyl-[acp] <=> Hexadecanoyl-[acp]. Hexadecanoyl-[acp] + NAD+ <=> trans-Hexadec-2-enoyl-[acp] + NADH + H+ (R04969, EC 1.3.1.9). Catalysed by enoyl-[acyl-carrier protein] reductase I: G4G71_11275; enoyl-[acyl-carrier protein] reductase / trans-2-enoyl-CoA reductase (NAD+): G4G71_19995. Alternatively: Hexadecanoyl-[acp] + NADP+ <=> trans-Hexadec-2-enoyl-[acp] + NADPH + H+ (R04970, EC 1.3.1.10). Catalysed by enoyl-[acyl-carrier protein] reductase I: G4G71_11275.

beta-Oxidation (module M00087, complete in this genome):
(1) Palmitoyl-CoA <=> trans-Hexadec-2-enoyl-CoA. Palmitoyl-CoA + FAD <=> trans-Hexadec-2-enoyl-CoA + FADH2 (R01279, EC 1.3.8.7, 1.3.8.8). Catalysed by acyl-CoA dehydrogenase: G4G71_03185, G4G71_05715, G4G71_11980, G4G71_15740, G4G71_17110, G4G71_18985; long-chain-acyl-CoA dehydrogenase: G4G71_09925, G4G71_12385, G4G71_17165, G4G71_26965.
(2) trans-Hexadec-2-enoyl-CoA <=> (S)-3-Hydroxyhexadecanoyl-CoA. (S)-3-Hydroxyhexadecanoyl-CoA <=> trans-Hexadec-2-enoyl-CoA + H2O (R04738, EC 4.2.1.17). Catalysed by enoyl-CoA hydratase: G4G71_14920, G4G71_16420; 3-hydroxyacyl-CoA dehydrogenase / enoyl-CoA hydratase / 3-hydroxybutyryl-CoA epimerase: G4G71_22750; 3-hydroxyacyl-CoA dehydrogenase / enoyl-CoA hydratase / 3-hydroxybutyryl-CoA epimerase / enoyl-CoA isomerase: fadB (G4G71_20295).
(3) (S)-3-Hydroxyhexadecanoyl-CoA <=> 3-Oxopalmitoyl-CoA. (S)-3-Hydroxyhexadecanoyl-CoA + NAD+ <=> 3-Oxopalmitoyl-CoA + NADH + H+ (R04737, EC 1.1.1.35). Catalysed by 3-hydroxyacyl-CoA dehydrogenase / enoyl-CoA hydratase / 3-hydroxybutyryl-CoA epimerase: G4G71_22750; 3-hydroxyacyl-CoA dehydrogenase / enoyl-CoA hydratase / 3-hydroxybutyryl-CoA epimerase / enoyl-CoA isomerase: fadB; 3-hydroxyacyl-CoA dehydrogenase: G4G71_02450, G4G71_12545.
(4) 3-Oxopalmitoyl-CoA <=> Tetradecanoyl-CoA + Acetyl-CoA. Tetradecanoyl-CoA + Acetyl-CoA <=> CoA + 3-Oxopalmitoyl-CoA (R03991, EC 2.3.1.16). Catalysed by acetyl-CoA acyltransferase: G4G71_12540, G4G71_11925, fadA (G4G71_20290), G4G71_24230.
(5) Tetradecanoyl-CoA <=> trans-Tetradec-2-enoyl-CoA. Tetradecanoyl-CoA + FAD <=> trans-Tetradec-2-enoyl-CoA + FADH2 (R03990, EC 1.3.8.7, 1.3.8.8). Catalysed by acyl-CoA dehydrogenase: G4G71_03185, G4G71_05715, G4G71_11980, G4G71_15740, G4G71_17110, G4G71_18985; long-chain-acyl-CoA dehydrogenase: G4G71_09925, G4G71_12385, G4G71_17165, G4G71_26965.
(6) trans-Tetradec-2-enoyl-CoA <=> (S)-3-Hydroxytetradecanoyl-CoA. (S)-3-Hydroxytetradecanoyl-CoA <=> trans-Tetradec-2-enoyl-CoA + H2O (R04740, EC 4.2.1.17). Catalysed by enoyl-CoA hydratase: G4G71_14920, G4G71_16420; 3-hydroxyacyl-CoA dehydrogenase / enoyl-CoA hydratase / 3-hydroxybutyryl-CoA epimerase: G4G71_22750; 3-hydroxyacyl-CoA dehydrogenase / enoyl-CoA hydratase / 3-hydroxybutyryl-CoA epimerase / enoyl-CoA isomerase: fadB.
(7) (S)-3-Hydroxytetradecanoyl-CoA <=> 3-Oxotetradecanoyl-CoA. (S)-3-Hydroxytetradecanoyl-CoA + NAD+ <=> 3-Oxotetradecanoyl-CoA + NADH (R04739, EC 1.1.1.35). Catalysed by 3-hydroxyacyl-CoA dehydrogenase / enoyl-CoA hydratase / 3-hydroxybutyryl-CoA epimerase: G4G71_22750; 3-hydroxyacyl-CoA dehydrogenase / enoyl-CoA hydratase / 3-hydroxybutyryl-CoA epimerase / enoyl-CoA isomerase: fadB; 3-hydroxyacyl-CoA dehydrogenase: G4G71_02450, G4G71_12545.
(8) 3-Oxotetradecanoyl-CoA <=> Lauroyl-CoA + Acetyl-CoA. Lauroyl-CoA + Acetyl-CoA <=> CoA + 3-Oxotetradecanoyl-CoA (R03858, EC 2.3.1.16). Catalysed by acetyl-CoA acyltransferase: G4G71_12540, G4G71_11925, fadA, G4G71_24230.
(9) Lauroyl-CoA <=> 2-trans-Dodecenoyl-CoA. Lauroyl-CoA + FAD <=> 2-trans-Dodecenoyl-CoA + FADH2 (R03857, EC 1.3.8.7, 1.3.8.8). Catalysed by acyl-CoA dehydrogenase: G4G71_03185, G4G71_05715, G4G71_11980, G4G71_15740, G4G71_17110, G4G71_18985; long-chain-acyl-CoA dehydrogenase: G4G71_09925, G4G71_12385, G4G71_17165, G4G71_26965.
(10) 2-trans-Dodecenoyl-CoA <=> (S)-3-Hydroxydodecanoyl-CoA. (S)-3-Hydroxydodecanoyl-CoA <=> 2-trans-Dodecenoyl-CoA + H2O (R04170, EC 4.2.1.17). Catalysed by enoyl-CoA hydratase: G4G71_14920, G4G71_16420; 3-hydroxyacyl-CoA dehydrogenase / enoyl-CoA hydratase / 3-hydroxybutyryl-CoA epimerase: G4G71_22750; 3-hydroxyacyl-CoA dehydrogenase / enoyl-CoA hydratase / 3-hydroxybutyryl-CoA epimerase / enoyl-CoA isomerase: fadB.
(11) (S)-3-Hydroxydodecanoyl-CoA <=> 3-Oxododecanoyl-CoA. (S)-3-Hydroxydodecanoyl-CoA + NAD+ <=> 3-Oxododecanoyl-CoA + NADH + H+ (R04741, EC 1.1.1.35). Catalysed by 3-hydroxyacyl-CoA dehydrogenase / enoyl-CoA hydratase / 3-hydroxybutyryl-CoA epimerase: G4G71_22750; 3-hydroxyacyl-CoA dehydrogenase / enoyl-CoA hydratase / 3-hydroxybutyryl-CoA epimerase / enoyl-CoA isomerase: fadB; 3-hydroxyacyl-CoA dehydrogenase: G4G71_02450, G4G71_12545.
(12) 3-Oxododecanoyl-CoA <=> Decanoyl-CoA + Acetyl-CoA. Decanoyl-CoA + Acetyl-CoA <=> CoA + 3-Oxododecanoyl-CoA (R04742, EC 2.3.1.16). Catalysed by acetyl-CoA acyltransferase: G4G71_12540, G4G71_11925, fadA, G4G71_24230.
(13) Decanoyl-CoA <=> trans-Dec-2-enoyl-CoA. Decanoyl-CoA + FAD <=> trans-Dec-2-enoyl-CoA + FADH2 (R04754, EC 1.3.8.7, 1.3.8.8). Catalysed by acyl-CoA dehydrogenase: G4G71_03185, G4G71_05715, G4G71_11980, G4G71_15740, G4G71_17110, G4G71_18985; long-chain-acyl-CoA dehydrogenase: G4G71_09925, G4G71_12385, G4G71_17165, G4G71_26965.
(14) trans-Dec-2-enoyl-CoA <=> (S)-Hydroxydecanoyl-CoA. (S)-Hydroxydecanoyl-CoA <=> trans-Dec-2-enoyl-CoA + H2O (R04744, EC 4.2.1.17). Catalysed by enoyl-CoA hydratase: G4G71_14920, G4G71_16420; 3-hydroxyacyl-CoA dehydrogenase / enoyl-CoA hydratase / 3-hydroxybutyryl-CoA epimerase: G4G71_22750; 3-hydroxyacyl-CoA dehydrogenase / enoyl-CoA hydratase / 3-hydroxybutyryl-CoA epimerase / enoyl-CoA isomerase: fadB.
(15) (S)-Hydroxydecanoyl-CoA <=> 3-Oxodecanoyl-CoA. (S)-Hydroxydecanoyl-CoA + NAD+ <=> 3-Oxodecanoyl-CoA + NADH + H+ (R04743, EC 1.1.1.35). Catalysed by 3-hydroxyacyl-CoA dehydrogenase: G4G71_02450, G4G71_12545.
(16) 3-Oxodecanoyl-CoA <=> Octanoyl-CoA + Acetyl-CoA. Octanoyl-CoA + Acetyl-CoA <=> CoA + 3-Oxodecanoyl-CoA (R03778, EC 2.3.1.16). Catalysed by acetyl-CoA acyltransferase: G4G71_12540, G4G71_11925, fadA, G4G71_24230.
(17) Octanoyl-CoA <=> trans-Oct-2-enoyl-CoA. Octanoyl-CoA + FAD <=> trans-Oct-2-enoyl-CoA + FADH2 (R03777, EC 1.3.8.7, 1.3.8.8). Catalysed by acyl-CoA dehydrogenase: G4G71_03185, G4G71_05715, G4G71_11980, G4G71_15740, G4G71_17110, G4G71_18985; long-chain-acyl-CoA dehydrogenase: G4G71_09925, G4G71_12385, G4G71_17165, G4G71_26965.
(18) trans-Oct-2-enoyl-CoA <=> (S)-3-Hydroxyoctanoyl-CoA. (S)-3-Hydroxyoctanoyl-CoA <=> trans-Oct-2-enoyl-CoA + H2O (R04746, EC 4.2.1.17). Catalysed by enoyl-CoA hydratase: G4G71_14920, G4G71_16420; 3-hydroxyacyl-CoA dehydrogenase / enoyl-CoA hydratase / 3-hydroxybutyryl-CoA epimerase: G4G71_22750; 3-hydroxyacyl-CoA dehydrogenase / enoyl-CoA hydratase / 3-hydroxybutyryl-CoA epimerase / enoyl-CoA isomerase: fadB.
(19) (S)-3-Hydroxyoctanoyl-CoA <=> 3-Oxooctanoyl-CoA. (S)-3-Hydroxyoctanoyl-CoA + NAD+ <=> 3-Oxooctanoyl-CoA + NADH + H+ (R04745, EC 1.1.1.35). Catalysed by 3-hydroxyacyl-CoA dehydrogenase / enoyl-CoA hydratase / 3-hydroxybutyryl-CoA epimerase: G4G71_22750; 3-hydroxyacyl-CoA dehydrogenase / enoyl-CoA hydratase / 3-hydroxybutyryl-CoA epimerase / enoyl-CoA isomerase: fadB; 3-hydroxyacyl-CoA dehydrogenase: G4G71_02450, G4G71_12545.
(20) 3-Oxooctanoyl-CoA <=> Hexanoyl-CoA + Acetyl-CoA. Hexanoyl-CoA + Acetyl-CoA <=> CoA + 3-Oxooctanoyl-CoA (R04747, EC 2.3.1.16). Catalysed by acetyl-CoA acyltransferase: G4G71_12540, G4G71_11925, fadA, G4G71_24230.
(21) Hexanoyl-CoA <=> trans-Hex-2-enoyl-CoA. Hexanoyl-CoA + FAD <=> trans-Hex-2-enoyl-CoA + FADH2 (R04751, EC 1.3.8.1, 1.3.8.7, 1.3.8.8). Catalysed by butyryl-CoA dehydrogenase: G4G71_11970; acyl-CoA dehydrogenase: G4G71_03185, G4G71_05715, G4G71_11980, G4G71_15740, G4G71_17110, G4G71_18985; long-chain-acyl-CoA dehydrogenase: G4G71_09925, G4G71_12385, G4G71_17165, G4G71_26965.
(22) trans-Hex-2-enoyl-CoA <=> (S)-Hydroxyhexanoyl-CoA. (S)-Hydroxyhexanoyl-CoA <=> trans-Hex-2-enoyl-CoA + H2O (R04749, EC 4.2.1.17). Catalysed by enoyl-CoA hydratase: G4G71_14920, G4G71_16420; 3-hydroxyacyl-CoA dehydrogenase / enoyl-CoA hydratase / 3-hydroxybutyryl-CoA epimerase: G4G71_22750; 3-hydroxyacyl-CoA dehydrogenase / enoyl-CoA hydratase / 3-hydroxybutyryl-CoA epimerase / enoyl-CoA isomerase: fadB.
(23) (S)-Hydroxyhexanoyl-CoA <=> 3-Oxohexanoyl-CoA. (S)-Hydroxyhexanoyl-CoA + NAD+ <=> 3-Oxohexanoyl-CoA + NADH + H+ (R04748, EC 1.1.1.35). Catalysed by 3-hydroxyacyl-CoA dehydrogenase / enoyl-CoA hydratase / 3-hydroxybutyryl-CoA epimerase: G4G71_22750; 3-hydroxyacyl-CoA dehydrogenase / enoyl-CoA hydratase / 3-hydroxybutyryl-CoA epimerase / enoyl-CoA isomerase: fadB; 3-hydroxyacyl-CoA dehydrogenase: G4G71_02450, G4G71_12545.
(24) 3-Oxohexanoyl-CoA <=> Butanoyl-CoA + Acetyl-CoA. Acetyl-CoA + Butanoyl-CoA <=> CoA + 3-Oxohexanoyl-CoA (R01177, EC 2.3.1.16, 2.3.1.9). Catalysed by acetyl-CoA C-acetyltransferase: G4G71_06765, G4G71_07430, G4G71_08450, G4G71_08590, G4G71_11965, G4G71_12540, G4G71_14985, G4G71_17145, G4G71_22755; acetyl-CoA acyltransferase: G4G71_12540, G4G71_11925, fadA, G4G71_24230.
(25) Butanoyl-CoA <=> Crotonoyl-CoA. Butanoyl-CoA + FAD <=> FADH2 + Crotonoyl-CoA (R01175, EC 1.3.8.1, 1.3.8.7). Catalysed by butyryl-CoA dehydrogenase: G4G71_11970; acyl-CoA dehydrogenase: G4G71_03185, G4G71_05715, G4G71_11980, G4G71_15740, G4G71_17110, G4G71_18985.
(26) Crotonoyl-CoA <=> (S)-3-Hydroxybutanoyl-CoA. (S)-3-Hydroxybutanoyl-CoA <=> Crotonoyl-CoA + H2O (R03026, EC 4.2.1.17). Catalysed by enoyl-CoA hydratase: G4G71_14920, G4G71_16420; 3-hydroxyacyl-CoA dehydrogenase / enoyl-CoA hydratase / 3-hydroxybutyryl-CoA epimerase: G4G71_22750; 3-hydroxyacyl-CoA dehydrogenase / enoyl-CoA hydratase / 3-hydroxybutyryl-CoA epimerase / enoyl-CoA isomerase: fadB.
(27) (S)-3-Hydroxybutanoyl-CoA <=> Acetoacetyl-CoA. (S)-3-Hydroxybutanoyl-CoA + NAD+ <=> Acetoacetyl-CoA + NADH + H+ (R01975, EC 1.1.1.35). Catalysed by 3-hydroxyacyl-CoA dehydrogenase / enoyl-CoA hydratase / 3-hydroxybutyryl-CoA epimerase: G4G71_22750; 3-hydroxyacyl-CoA dehydrogenase / enoyl-CoA hydratase / 3-hydroxybutyryl-CoA epimerase / enoyl-CoA isomerase: fadB; 3-hydroxyacyl-CoA dehydrogenase: G4G71_02450, G4G71_12545.
(28) Acetoacetyl-CoA <=> Acetyl-CoA. 2 Acetyl-CoA <=> CoA + Acetoacetyl-CoA (R00238, EC 2.3.1.16, 2.3.1.9). Catalysed by acetyl-CoA C-acetyltransferase: G4G71_06765, G4G71_07430, G4G71_08450, G4G71_08590, G4G71_11965, G4G71_12540, G4G71_14985, G4G71_17145, G4G71_22755; acetyl-CoA acyltransferase: G4G71_12540, G4G71_11925, fadA, G4G71_24230.

Citrate cycle (TCA cycle, Krebs cycle) (module M00009, complete in this genome):
(1) Acetyl-CoA + Oxaloacetate <=> Citrate. Citrate + CoA <=> Acetyl-CoA + H2O + Oxaloacetate (R00351, EC 2.3.3.1, 2.3.3.5). Catalysed by citrate synthase: gltA (G4G71_12205), G4G71_12860; 2-methylcitrate synthase: prpC (G4G71_28195).
(2) Citrate <=> Isocitrate. Citrate <=> cis-Aconitate + H2O (R01325, EC 4.2.1.3). Catalysed by aconitate hydratase: acnA (G4G71_18830); aconitate hydratase 2 / 2-methylisocitrate dehydratase: acnB (G4G71_22495). Then: Isocitrate <=> cis-Aconitate + H2O (R01900, EC 4.2.1.3). Catalysed by aconitate hydratase: acnA; aconitate hydratase 2 / 2-methylisocitrate dehydratase: acnB. Alternatively: Citrate <=> Isocitrate (R01324, EC 4.2.1.3). Catalysed by aconitate hydratase: acnA; aconitate hydratase 2 / 2-methylisocitrate dehydratase: acnB.
(3) Isocitrate <=> 2-Oxoglutarate. Isocitrate + NADP+ <=> Oxalosuccinate + NADPH + H+ (R01899, EC 1.1.1.42). Catalysed by isocitrate dehydrogenase: G4G71_14370, icd (G4G71_14375). Then: Oxalosuccinate <=> 2-Oxoglutarate + CO2 (R00268, EC 1.1.1.42). Catalysed by isocitrate dehydrogenase: G4G71_14370, icd. Alternatively: Isocitrate + NADP+ <=> 2-Oxoglutarate + CO2 + NADPH + H+ (R00267, EC 1.1.1.42). Catalysed by isocitrate dehydrogenase: G4G71_14370, icd.
(4) 2-Oxoglutarate + Enzyme N6-(lipoyl)lysine => [Dihydrolipoyllysine-residue succinyltransferase] S-succinyldihydrolipoyllysine. 2-Oxoglutarate + Thiamin diphosphate <=> 3-Carboxy-1-hydroxypropyl-ThPP + CO2 (R00621, EC 1.2.4.2). Catalysed by 2-oxoglutarate dehydrogenase E1 component: G4G71_12230. Then: 3-Carboxy-1-hydroxypropyl-ThPP + Enzyme N6-(lipoyl)lysine <=> [Dihydrolipoyllysine-residue succinyltransferase] S-succinyldihydrolipoyllysine + Thiamin diphosphate (R03316, EC 1.2.4.2). Catalysed by 2-oxoglutarate dehydrogenase E1 component: G4G71_12230. Alternatively: 2-Oxoglutarate + Enzyme N6-(lipoyl)lysine <=> [Dihydrolipoyllysine-residue succinyltransferase] S-succinyldihydrolipoyllysine + CO2 (R01700, EC 1.2.4.2). Catalysed by 2-oxoglutarate dehydrogenase E1 component: G4G71_12230.
(5) [Dihydrolipoyllysine-residue succinyltransferase] S-succinyldihydrolipoyllysine => Succinyl-CoA + Enzyme N6-(dihydrolipoyl)lysine. Succinyl-CoA + Enzyme N6-(dihydrolipoyl)lysine <=> CoA + [Dihydrolipoyllysine-residue succinyltransferase] S-succinyldihydrolipoyllysine (R02570, EC 2.3.1.61). Catalysed by 2-oxoglutarate dehydrogenase E2 component (dihydrolipoamide succinyltransferase): odhB (G4G71_12235).
(6) Enzyme N6-(dihydrolipoyl)lysine <=> Enzyme N6-(lipoyl)lysine. Enzyme N6-(dihydrolipoyl)lysine + NAD+ <=> Enzyme N6-(lipoyl)lysine + NADH + H+ (R07618, EC 1.8.1.4). Catalysed by dihydrolipoyl dehydrogenase: lpdA (G4G71_11525), lpdA (G4G71_12240), lpdA (G4G71_15925).
(7) Succinyl-CoA <=> Succinate. ATP + Succinate + CoA <=> ADP + Orthophosphate + Succinyl-CoA (R00405, EC 6.2.1.5). Catalysed by succinyl-CoA synthetase alpha subunit: sucD (G4G71_12250); succinyl-CoA synthetase beta subunit: sucC (G4G71_12245). Alternatively: Succinyl-CoA + Acetate <=> Acetyl-CoA + Succinate (R10343, EC 2.8.3.18). Catalysed by succinyl-CoA:acetate CoA-transferase: G4G71_02235.
(8) Succinate <=> Fumarate. Quinone + Succinate <=> Hydroquinone + Fumarate (R02164, EC 1.3.5.1). Catalysed by succinate dehydrogenase flavoprotein subunit: G4G71_12220; succinate dehydrogenase iron-sulfur subunit: G4G71_12225; succinate dehydrogenase cytochrome b subunit: sdhC (G4G71_12210); succinate dehydrogenase membrane anchor subunit: sdhD (G4G71_12215).
(9) Fumarate <=> (S)-Malate. (S)-Malate <=> Fumarate + H2O (R01082, EC 4.2.1.2). Catalysed by fumarate hydratase, class I: G4G71_08200; fumarate hydratase, class II: G4G71_24090, G4G71_27140.
(10) (S)-Malate <=> Oxaloacetate. (S)-Malate + Quinone <=> Oxaloacetate + Hydroquinone (R00361, EC 1.1.5.4). Catalysed by malate dehydrogenase (quinone): mqo (G4G71_08355), mqo (G4G71_16975).

De novo purine biosynthesis, PRPP + glutamine => IMP (module M00048, complete in this genome):
(1) 5-Phospho-alpha-D-ribose 1-diphosphate + L-Glutamine <=> 5-Phosphoribosylamine. 5-Phosphoribosylamine + Diphosphate + L-Glutamate <=> L-Glutamine + 5-Phospho-alpha-D-ribose 1-diphosphate + H2O (R01072, EC 2.4.2.14). Catalysed by amidophosphoribosyltransferase: purF (G4G71_20690).
(2) 5-Phosphoribosylamine <=> 5'-Phosphoribosylglycinamide. ATP + 5-Phosphoribosylamine + Glycine <=> ADP + Orthophosphate + 5'-Phosphoribosylglycinamide (R04144, EC 6.3.4.13). Catalysed by phosphoribosylamine---glycine ligase: purD (G4G71_06365).
(3) 5'-Phosphoribosylglycinamide <=> 5'-Phosphoribosyl-N-formylglycinamide. 10-Formyltetrahydrofolate + 5'-Phosphoribosylglycinamide <=> Tetrahydrofolate + 5'-Phosphoribosyl-N-formylglycinamide (R04325, EC 2.1.2.2). Catalysed by phosphoribosylglycinamide formyltransferase 1: purN (G4G71_10120). Alternatively: Formate + ATP + 5'-Phosphoribosylglycinamide <=> ADP + Orthophosphate + 5'-Phosphoribosyl-N-formylglycinamide (R06974, EC 6.3.1.21). Catalysed by phosphoribosylglycinamide formyltransferase 2: purT (G4G71_09610).
(4) 5'-Phosphoribosyl-N-formylglycinamide <=> 2-(Formamido)-N1-(5'-phosphoribosyl)acetamidine. ATP + 5'-Phosphoribosyl-N-formylglycinamide + L-Glutamine + H2O <=> ADP + Orthophosphate + 2-(Formamido)-N1-(5'-phosphoribosyl)acetamidine + L-Glutamate (R04463, EC 6.3.5.3). Catalysed by phosphoribosylformylglycinamidine synthase: purL (G4G71_09565).
(5) 2-(Formamido)-N1-(5'-phosphoribosyl)acetamidine <=> Aminoimidazole ribotide. ATP + 2-(Formamido)-N1-(5'-phosphoribosyl)acetamidine <=> ADP + Orthophosphate + Aminoimidazole ribotide (R04208, EC 6.3.3.1). Catalysed by phosphoribosylformylglycinamidine cyclo-ligase: purM (G4G71_10125).
(6) Aminoimidazole ribotide <=> 5-Carboxyamino-1-(5-phospho-D-ribosyl)imidazole. ATP + Aminoimidazole ribotide + HCO3- <=> ADP + Orthophosphate + 5-Carboxyamino-1-(5-phospho-D-ribosyl)imidazole (R07404, EC 6.3.4.18). Catalysed by 5-(carboxyamino)imidazole ribonucleotide synthase: G4G71_03660.
(7) 5-Carboxyamino-1-(5-phospho-D-ribosyl)imidazole <=> 1-(5-Phospho-D-ribosyl)-5-amino-4-imidazolecarboxylate (R07405, EC 5.4.99.18). Catalysed by 5-(carboxyamino)imidazole ribonucleotide mutase: purE (G4G71_03655).
(8) 1-(5-Phospho-D-ribosyl)-5-amino-4-imidazolecarboxylate <=> 1-(5'-Phosphoribosyl)-5-amino-4-(N-succinocarboxamide)-imidazole. ATP + 1-(5-Phospho-D-ribosyl)-5-amino-4-imidazolecarboxylate + L-Aspartate <=> ADP + Orthophosphate + 1-(5'-Phosphoribosyl)-5-amino-4-(N-succinocarboxamide)-imidazole (R04591, EC 6.3.2.6). Catalysed by phosphoribosylaminoimidazole-succinocarboxamide synthase: purC (G4G71_10380).
(9) 1-(5'-Phosphoribosyl)-5-amino-4-(N-succinocarboxamide)-imidazole <=> 1-(5'-Phosphoribosyl)-5-amino-4-imidazolecarboxamide. 1-(5'-Phosphoribosyl)-5-amino-4-(N-succinocarboxamide)-imidazole <=> Fumarate + 1-(5'-Phosphoribosyl)-5-amino-4-imidazolecarboxamide (R04559, EC 4.3.2.2). Catalysed by adenylosuccinate lyase: purB (G4G71_14350).
